Type I polyketide structures - Verrucosispora sp. TAA-831
KEGG pathway vet01052
Organism: Verrucosispora sp. TAA-831 (Prokaryotes > Bacteria > Actinomycetota > Micromonospora)
Projected from a reference pathway through KEGG orthologs, so not all of it need apply to this organism.
Only part of this genome's gene assignments is listed here.
Class: Metabolism > Metabolism of terpenoids and polyketides

[Genes]
- ACQVFL_19905: SDR family NAD(P)-dependent oxidoreductase [K19208]
